GCA_000024945.1 (dienerlab/2026_strain_course): pyruvate fermentation to ethanol I
Organism: an organism or community that the file does not name
20 reactions and 4 genes.

1. Acetyl-CoA:formate C-acetyltransferase, EC 2.3.1.54
   Pyruvate + CoA => Acetyl-CoA + Formate  (cytosol)
   Genes: CP001820_1_256
   KEGG R00212; MetaNetX MNXR102514

2. Ethanol:NAD+ oxidoreductase, EC 1.1.1.1
   NAD + Ethanol <=> H+ + NADH + Acetaldehyde  (cytosol)
   Genes: CP001820_1_1774
   KEGG R00754; MetaNetX MNXR95725

3. Glycerol:NAD+ oxidoreductase, EC 1.1.1.21
   NAD + Glycerol <=> H+ + NADH + D-Glyceraldehyde  (cytosol)
   Genes: CP001820_1_1644 or CP001820_1_1774 or CP001820_1_180
   KEGG R01036; MetaNetX MNXR95709

4. Retinol:NAD+ oxidoreductase, EC 1.1.1.1
   NAD + Retinol <=> H+ + NADH + Retinal  (cytosol)
   Genes: CP001820_1_1774
   KEGG R02124; MetaNetX MNXR103439

5. (R)-Mevalonate:NAD+ oxidoreductase, EC 1.1.1.1
   NADH + Mevaldate => NAD + Mevalonic acid  (cytosol)
   Genes: CP001820_1_1774
   KEGG R02246; MetaNetX MNXR107403

6. Propane-1,3-diol:NAD+ 1-oxidoreductase, EC 1.1.1.1
   H+ + NADH + Propanal <=> NAD + Optal  (cytosol)
   Genes: CP001820_1_1774
   KEGG R02377; MetaNetX MNXR95727

7. Phenylethylalcohol:NAD+ oxidoreductase, EC 1.1.1.1
   NAD + 2-phenylethanol <=> H+ + NADH + alpha-Tolualdehyde  (cytosol)
   Genes: CP001820_1_1774
   KEGG R02611; MetaNetX MNXR95722

8. 4-Hydroxyphenylethanol:NAD+ oxidoreductase, EC 1.1.1.1
   NAD + Tyrosol <=> H+ + NADH + 4-Hydroxyphenylacetaldehyde  (cytosol)
   Genes: CP001820_1_1774
   KEGG R04304; MetaNetX MNXR108795

9. rxn03282, EC 1.1.1.1
   NAD + 5beta-Cholestane-3alpha,7alpha,26-triol <=> H+ + NADH + 3alpha,7alpha-Dihydroxy-5beta-cholestan-26-al  (cytosol)
   Genes: CP001820_1_1774
   KEGG R04805; MetaNetX MNXR109129

10. 3,4-Dihydroxyphenylethyleneglycol:NAD+ oxidoreductase, EC 1.1.1.1
   NAD + 3,4-Dihydroxyphenylethyleneglycol <=> H+ + NADH + 3,4-Dihydroxymandelaldehyde  (cytosol)
   Genes: CP001820_1_1774
   KEGG R04880; MetaNetX MNXR94833

11. 3-Methylbutanol:NAD(P) oxidoreductase, EC 1.1.1.1
   NAD + Isoamyl alcohol <=> H+ + NADH + 3-Methylbutanal  (cytosol)
   Genes: CP001820_1_1774
   MetaNetX MNXR95720

12. 1-hydroxymethylnaphthalene:NAD+ oxidoreductase, EC 1.1.1.1
   NAD + 1-Naphthalenemethanol <=> H+ + NADH + 1-Naphthaldehyde  (cytosol)
   Genes: CP001820_1_1774
   KEGG R06917; MetaNetX MNXR110642

13. (2-naphthyl)methanol:NAD+ oxidoreductase, EC 1.1.1.1
   NAD + (2-Naphthyl)methanol <=> H+ + NADH + 2-Naphthaldehyde  (cytosol)
   Genes: CP001820_1_1774
   KEGG R06927; MetaNetX MNXR110652

14. propanoyl-CoA:formate C-propanoyltransferase, EC 2.3.1.54
   CoA + 2-Oxobutyrate => Formate + Propionyl-CoA  (cytosol)
   Genes: CP001820_1_256
   KEGG R06987; MetaNetX MNXR102135

15. Trichloroethanol:NAD+ oxidoreductase, EC 1.1.1.1
   H+ + NADH + Chloral hydrate => H2O + NAD + Trichloroethanol  (cytosol)
   Genes: CP001820_1_1774
   KEGG R07105; MetaNetX MNXR110813

16. alcophosphamide:NAD+ oxidoreductase, EC 1.1.1.1
   H+ + NADH + Aldophosphamide <=> NAD + Alcophosphamide  (cytosol)
   Genes: CP001820_1_1774
   KEGG R08281; MetaNetX MNXR111836

17. 2-phenyl-1,3-propanediol monocarbamate:NAD+ oxidoreductase, EC 1.1.1.1
   NAD + 2-Phenyl-1,3-propanediol monocarbamate <=> H+ + NADH + 3-Carbamoyl-2-phenylpropionaldehyde  (cytosol)
   Genes: CP001820_1_1774
   KEGG R08306; MetaNetX MNXR111858

18. 4-hydroxy-5-phenyltetrahydro-1,3-oxazin-2-one:NAD+ oxidoreductase, EC 1.1.1.1
   NAD + 4-Hydroxy-5-phenyltetrahydro-1,3-oxazin-2-one <=> H+ + NADH + 5-Phenyl-1,3-oxazinane-2,4-dione  (cytosol)
   Genes: CP001820_1_1774
   KEGG R08310; MetaNetX MNXR111862

19. trans-3-Chloro-2-propene-1-ol:NAD+ oxidoreductase, EC 1.1.1.1
   NAD + trans-3-Chloro-2-propene-1-ol <=> H+ + NADH + 3-Chloroallyl aldehyde  (cytosol)
   Genes: CP001820_1_1774
   KEGG R05233; MetaNetX MNXR109409

20. cis-3-Chloro-2-propene-1-ol:NAD+ oxidoreductase, EC 1.1.1.1
   NAD + cis-3-Chloro-2-propene-1-ol <=> H+ + NADH + cis-3-Chloroallyl aldehyde  (cytosol)
   Genes: CP001820_1_1774
   KEGG R05234; MetaNetX MNXR109410